Pathway: Two-component system - Streptococcus pyogenes HSC5 (serotype M14)
KEGG pathway spyh02020
Organism: Streptococcus pyogenes HSC5 (serotype M14) (Prokaryotes > Bacteria > Bacilli > Streptococcus)
Projected from a reference pathway through KEGG orthologs, so not all of it need apply to this organism.
Only part of this genome's gene assignments is listed here.
Class: Environmental Information Processing > Signal transduction

Interactions and regulation (reference wiring, genes placed by orthology)
  Bacitracin/Ramoplanin A2/Vancomycin is linked to L897_06675 [liaS] (relation type not given).
  L897_06675 [liaS] activates L897_06670 [liaR] by phosphorylation.
  L897_06670 [liaR] induces expression of L897_06675 [liaS] and L897_06670 [liaR].
  L897_02375 [vicK] activates L897_02370 [vicR] by phosphorylation.
  L897_08160 [salK] activates L897_08155 [salR] by phosphorylation.
  L897_04685 [ciaH] inhibits L897_04690 [ciaR].
  L897_04690 [ciaR] induces expression of L897_04690 [ciaR] and L897_04685 [ciaH].
  L897_01570 [arlS] activates L897_01565 [arlR] by phosphorylation.
  L897_08595 [ihk] activates L897_08600 [irr] by phosphorylation.
  L897_01175 [agrC]/L897_02165 [agrC] activates L897_01185 [agrA] by phosphorylation.

Genes
  L897_04185: malate dehydrogenase (oxaloacetate-decarboxylating) [K00027; EC 1.1.1.38]
  L897_00855: succinyl-CoA:3-ketoacid-CoA transferase [K01035; EC 2.8.3.8, 2.8.3.9]
  L897_06740: succinyl-CoA:3-ketoacid-CoA transferase [K01035; EC 2.8.3.8, 2.8.3.9]
  L897_00050: beta-lactamase class C [K01467; EC 3.5.2.6]
  L897_04490: citrate lyase subunit alpha / citrate CoA-transferase [K01643; EC 2.8.3.10]
  L897_04485: citrate lyase subunit beta / citryl-CoA lyase [K01644; EC 4.1.3.34]
  L897_04480: citrate lyase subunit gamma (acyl carrier protein) [K01646]
  L897_04505: [citrate (pro-3S)-lyase] ligase [K01910; EC 6.2.1.22]
  L897_07990: glutamine synthetase [K01915; EC 6.3.1.2]
  L897_04725: phosphate transport system substrate-binding protein [K02040]
  L897_00835: short-chain fatty acids transporter [K02106]
  L897_00005: chromosomal replication initiator protein [K02313]
  L897_05330: D-alanine--poly(phosphoribitol) ligase subunit 1 [K03367; EC 6.1.1.13]
  L897_05325: membrane protein involved in D-alanine export [K03739]
  L897_05315: D-alanine transfer protein [K03740]
  L897_09275: serine protease Do [K04771; EC 3.4.21.107]
  L897_04495: holo-ACP synthase [K05964; EC 2.7.7.61]
  L897_04445: triphosphoribosyl-dephospho-CoA synthase [K05966; EC 2.4.2.52]
  L897_07250: zinc D-Ala-D-Ala carboxypeptidase [K07260; EC 3.4.17.14]
  L897_02375: two-component system, OmpR family, sensor histidine kinase VicK [K07652; EC 2.7.13.3]
  L897_02370: two-component system, OmpR family, response regulator VicR [K07668]
  L897_01175: histidine kinase [K07706; EC 2.7.13.3]
  L897_02165: ATPase [K07706; EC 2.7.13.3]
  L897_01185: accessory gene regulator A [K07707]
  L897_06380: sensor histidine kinase [K07718; EC 2.7.13.3]
  L897_06495: ATPase [K07718; EC 2.7.13.3]
  L897_05660: MFS transporter, OFA family, oxalate/formate antiporter [K08177]
  L897_04180: malate:Na+ symporter [K11616]
  L897_06675: two-component system, NarL family, sensor histidine kinase LiaS [K11617; EC 2.7.13.3]
  L897_06670: two-component system, NarL family, response regulator LiaR [K11618]
  L897_05320: D-alanine--poly(phosphoribitol) ligase subunit 2 [K14188; EC 6.1.1.13]
  L897_04685: two-component system, OmpR family, sensor histidine kinase CiaH [K14982; EC 2.7.13.3]
  L897_04690: two-component system, OmpR family, response regulator CiaR [K14983]
  L897_08160: two-component system, NarL family, secretion system sensor histidine kinase SalK [K14988]
  L897_08155: two-component system, NarL family, secretion system response regulator SalR [K14989]
  L897_01570: two-component system, OmpR family, sensor histidine kinase ArlS [K18940; EC 2.7.13.3]
  L897_01565: two-component system, OmpR family, response regulator ArlR [K18941]
  L897_08595: two-component system, OmpR family, sensor kinase Ihk [K18986; EC 2.7.13.3]
  L897_08600: two-component system, OmpR family, response regulator Irr [K18987]
  L897_00350: low molecular weight protein-tyrosine phosphatase [K25307; EC 3.1.3.48]
